AGORA2 Enterococcus saccharolyticus DSM8903: Pentose and glucuronate interconversions
Organism: Enterococcus saccharolyticus DSM8903
11 reactions and 11 genes.

- D-ribulose 5-phosphate(2-) <=> D-Arabinose 5-phosphate in the cytosol. arabinose-5-phosphate isomerase (EC 5.3.1.13), encoded by g.1031.peg.2324 or g.1031.peg.2203.
- L-arabinose <=> L-Ribulose in the cytosol. L-arabinose isomerase (EC 5.3.1.4), no gene assigned.
- D-ribose <=> D-ribulose in the cytosol. D ribose aldose ketose isomerase, encoded by g.1031.peg.1262.
- D-glucuronate <=> D-Fructuronate in the cytosol. glucuronate isomerase (D-glucuronate) (EC 5.3.1.12), encoded by g.1031.peg.1454.
- D-Mannonate + NAD+ <=> D-Fructuronate + H+ + NADH in the cytosol. Mannonate oxidoreductase (EC 1.1.1.57), encoded by g.1031.peg.2753.
- D-Galacturonate <=> D-Tagaturonate in the cytosol. glucuronate isomerase (D-galacturonate) (EC 5.3.1.12), encoded by g.1031.peg.1454.
- D-Mannonate => 2-Dehydro-3-deoxy-D-gluconate + H2O in the cytosol. D-mannonate hydrolyase (EC 4.2.1.8), encoded by g.1031.peg.2945.
- L-Ribulose 5-phosphate <=> D-xylulose 5-phosphate(2-) in the cytosol. L-ribulose-phosphate 4-epimerase (EC 5.1.3.4), encoded by g.1031.peg.2671 or g.1031.peg.2666.
- ATP + L-xylulose <=> ADP + H+ + L-Xylulose 1-phosphate in the cytosol. Rhamnulokinase (EC 2.7.1.5), encoded by g.1031.peg.335.
- H2O + 2 NAD+ + UDPglucose <=> 3 H+ + 2 NADH + UDP-D-glucuronate in the cytosol. UDPglucoseNAD+ oxidoreductase (EC 1.1.1.22), encoded by g.1031.peg.1219.
- aldehydo-D-xylose <=> D-xylulose in the cytosol. xylose isomerase (EC 5.3.1.5), encoded by g.1031.peg.626.